Pyrimidine metabolism in Dehalobacter sp. CF
Subsystem of Path2Models BMID000000142800, a genome-scale metabolic model of Dehalobacter sp. CF. It holds 63 reactions and 39 genes.
The model assigns no subsystems; reactions are grouped by the KEGG pathway of their KEGG reaction, so a group may be only a fragment of its pathway. Arrows are two-way because the pipeline did not curate directions.

- UDP + ADP ⇌ ATP + UMP(2-) in the intracellular. ATP:UMP phosphotransferase (EC 2.7.4.14, 2.7.4.22, 2.7.4.25, 2.7.4.4), encoded by DCF50_p2099 or DCF50_p1051.
- uracil + 5-phosphoribosyl diphosphate ⇌ diphosphate(3-) + UMP(2-) in the intracellular. UMP:diphosphate phospho-alpha-D-ribosyltransferase (EC 2.4.2.9), encoded by DCF50_p1468.
- orotate + 5-phosphoribosyl diphosphate ⇌ diphosphate(3-) + orotidine 5'-phosphate(3-) in the intracellular. Orotidine-5'-phosphate:diphosphate phospho-alpha-D-ribosyl-transferase (EC 2.4.2.10), encoded by DCF50_p1457.
- H(+) + orotidine 5'-phosphate(3-) ⇌ CO(2) + UMP(2-) in the intracellular. orotidine-5'-phosphate carboxy-lyase (UMP-forming) (EC 4.1.1.23), encoded by DCF50_p1460.
- H(+) + ADP + UMP(2-) ⇌ uridine + ATP in the intracellular. ATP:uridine 5'-phosphotransferase (EC 2.7.1.48), encoded by DCF50_p431.
- 2 H(+) + UDP + UMP(2-) ⇌ UTP (3-) + uridine in the intracellular. UTP:uridine 5'-phosphotransferase (EC 2.7.1.48), encoded by DCF50_p431.
- H(+) + uridine + GTP ⇌ H(+) + GDP(2-) + UMP(2-) in the intracellular. GTP:uridine 5'-phosphotransferase (EC 2.7.1.48), encoded by DCF50_p431.
- H(+) + cytidine + GTP ⇌ H(+) + GDP(2-) + CMP in the intracellular. GTP:cytidine 5'-phosphotransferase (EC 2.7.1.-, 2.7.1.48), encoded by DCF50_p431.
- 2 H(+) + UMP(2-) + IDP ⇌ uridine + ITP(3-) in the intracellular. ITP:uridine 5'-phosphotransferase (EC 2.7.1.48), encoded by DCF50_p431.
- 2 H(+) + CMP + IDP ⇌ cytidine + ITP(3-) in the intracellular. ITP:cytidine 5'-phosphotransferase (EC 2.7.1.48), encoded by DCF50_p431.
- H(+) + CMP + ADP ⇌ ATP + cytidine in the intracellular. ATP:cytidine 5'-phosphotransferase (EC 2.7.1.-, 2.7.1.48, 2.7.1.76), encoded by DCF50_p431.
- 2 H(+) + UDP + CMP ⇌ UTP (3-) + cytidine in the intracellular. UTP:cytidine 5'-phosphotransferase (EC 2.7.1.48), encoded by DCF50_p431.
- H(+) + CMP + dADP ⇌ dATP + cytidine in the intracellular. dATP:cytidine 5'-phosphotransferase (EC 2.7.1.48), encoded by DCF50_p431.
- 2 H(+) + CMP + dGDP ⇌ cytidine + dGTP(3-) in the intracellular. dGTP:cytidine 5'-phosphotransferase (EC 2.7.1.48), encoded by DCF50_p431.
- 2 H(+) + dTDP + CMP ⇌ cytidine + dTTP(3-) in the intracellular. dTTP:cytidine 5'-phosphotransferase (EC 2.7.1.48), encoded by DCF50_p431.
- 2 H(+) + CMP + dCDP ⇌ cytidine + dCTP(3-) in the intracellular. dCTP:cytidine 5'-phosphotransferase (EC 2.7.1.48), encoded by DCF50_p431.
- 2 H(+) + CMP + dUDP ⇌ cytidine + dUTP(3-) in the intracellular. dUTP:cytidine 5'-phosphotransferase (EC 2.7.1.48), encoded by DCF50_p431.
- H2O + CMP ⇌ cytidine + phosphate in the intracellular. Cytidine-5'-monophosphate phosphohydrolase (EC 3.1.3.1, 3.1.3.2, 3.1.3.5), encoded by DCF50_p860.
- H(+) + H2O + cytidine ⇌ NH4(+) + uridine in the intracellular. Cytidine aminohydrolase (EC 3.5.4.5), encoded by DCF50_p2550.
- 2 H(+) + CTP(3-) + ADP + phosphate ⇌ UTP (3-) + NH4(+) + ATP in the intracellular. UTP:ammonia ligase (ADP-forming) (EC 6.3.4.2), encoded by DCF50_p2905.
- H(+) + H2O + dCMP(2-) ⇌ NH4(+) + dUMP in the intracellular. dCMP aminohydrolase (EC 3.5.4.12, 3.5.4.14), encoded by DCF50_p2887.
- H2O + dUTP(3-) ⇌ H(+) + diphosphate(3-) + dUMP in the intracellular. dUTP nucleotidohydrolase (EC 3.6.1.19, 3.6.1.23), encoded by DCF50_p2072 or DCF50_p2647.
- dUDP + ADP ⇌ dUMP + ATP in the intracellular. ATP:dUMP phosphotransferase (EC 2.7.4.14, 2.7.4.22, 2.7.4.25, 2.7.4.4, 2.7.4.9, 2.7.4.-), encoded by DCF50_p881.
- diphosphate(3-) + A 3'-phosphopolynucleotide ⇌ UTP (3-) + A 3'-phosphopolynucleotide in the intracellular. UTP:RNA uridylyltransferase (EC 2.7.7.48, 2.7.7.52, 2.7.7.6), encoded by DCF50_p1449 or DCF50_p1872 or DCF50_p1905 or DCF50_p1906.
- UDP + A 3'-phosphopolynucleotide ⇌ A 3'-phosphopolynucleotide + phosphate in the intracellular. polyribonucleotide:phosphate uridylyltransferase (EC 2.7.7.8), encoded by DCF50_p2076.
- A 3'-phosphopolynucleotide + CTP(3-) ⇌ diphosphate(3-) + A 3'-phosphopolynucleotide in the intracellular. CTP:RNA cytidylyltransferase (DNA-directed) (EC 2.7.7.48, 2.7.7.6), encoded by DCF50_p1449 or DCF50_p1872 or DCF50_p1905 or DCF50_p1906.
- CDP + A 3'-phosphopolynucleotide ⇌ A 3'-phosphopolynucleotide + phosphate in the intracellular. polyribonucleotide:phosphate cytidylyltransferase (EC 2.7.7.8), encoded by DCF50_p2076.
- diphosphate(3-) + DNA ⇌ dCTP(3-) + DNA in the intracellular. Deoxycytidine triphosphate:DNA deoxynucleotidyltransferase (DNA-directed) (EC 2.7.7.7), encoded by DCF50_p2 or DCF50_p2090 or DCF50_p2583 or DCF50_p265 or DCF50_p272 or DCF50_p974 or DCF50_p988.
- 2 H(+) + dCDP + UMP(2-) ⇌ uridine + dCTP(3-) in the intracellular. dCTP:uridine 5'-phosphotransferase (EC 2.7.1.48), encoded by DCF50_p431.
- thioredoxin + CTP(3-) ⇌ thioredoxin disulfide + H2O + dCTP(3-) in the intracellular. 2'-Deoxyuridine 5'-triphosphate:oxydized-thioredoxin 2'-oxidoreductase (EC 1.17.4.2), encoded by DCF50_p1720.
- H(+) + ATP + dCDP ⇌ dCTP(3-) + ADP in the intracellular. ATP:dCDP phosphotransferase (EC 2.7.4.6), encoded by DCF50_p340.
- thioredoxin + UDP ⇌ thioredoxin disulfide + H2O + dUDP in the intracellular. 2'-Deoxyuridine 5'-diphosphate:oxidized-thioredoxin 2'-oxidoreductase (EC 1.17.4.1), encoded by DCF50_p2735.
- 2 H(+) + dUDP + UMP(2-) ⇌ uridine + dUTP(3-) in the intracellular. dUTP:uridine 5'-phosphotransferase (EC 2.7.1.48), encoded by DCF50_p431.
- thioredoxin disulfide + H2O + dUTP(3-) ⇌ UTP (3-) + thioredoxin in the intracellular. 2'-Deoxyuridine 5'-triphosphate:oxydized-thioredoxin 2'-oxidoreductase (EC 1.17.4.2), encoded by DCF50_p1720.
- H(+) + thioredoxin disulfide + NADPH ⇌ thioredoxin + NADP(+) in the intracellular. NADPH:oxidized-thioredoxin oxidoreductase (EC 1.6.4.5, 1.8.1.9), encoded by DCF50_p641.
- thioredoxin + CDP ⇌ thioredoxin disulfide + H2O + dCDP in the intracellular. 2'-Deoxycytidine diphosphate:oxidized-thioredoxin 2'-oxidoreductase (EC 1.17.4.1), encoded by DCF50_p2735.
- dCDP + ADP ⇌ dCMP(2-) + ATP in the intracellular. ATP:dCMP phosphotransferase (EC 2.7.4.14, 2.7.4.25, 2.7.4.-), encoded by DCF50_p1051.
- H2O + dCMP(2-) ⇌ 2'-deoxycytidine + phosphate in the intracellular. 2'-Deoxycytidine 5'-monophosphate phosphohydrolase (EC 3.1.3.-, 3.1.3.5), encoded by DCF50_p860.
- H(+) + H2O + 2'-deoxycytidine ⇌ NH4(+) + 2'-deoxyuridine in the intracellular. Deoxycytidine aminohydrolase (EC 3.5.4.14, 3.5.4.5), encoded by DCF50_p2550.
- 2'-deoxyuridine + phosphate ⇌ uracil + 2-deoxy-alpha-D-ribose 1-phosphate(2-) in the intracellular. deoxyuridine:orthophosphate 2-deoxy-D-ribosyltransferase (EC 2.4.2.1, 2.4.2.2, 2.4.2.23, 2.4.2.4), encoded by DCF50_p533.
- H2O + dCDP ⇌ H(+) + dCMP(2-) + phosphate in the intracellular. dCDP nucleotidohydrolase (EC 3.6.1.12, 3.6.1.15, 3.6.1.19, 3.6.1.6, 3.6.1.9), encoded by DCF50_p1051.
- H(+) + UDP + ATP ⇌ UTP (3-) + ADP in the intracellular. ATP:UDP phosphotransferase (EC 2.7.4.6), encoded by DCF50_p340.
- 2 H(+) + CTP(3-) + ADP + L-glutamate + phosphate ⇌ UTP (3-) + H2O + ATP + L-glutamine zwitterion in the intracellular. UTP:L-glutamine amido-ligase (ADP-forming) (EC 6.3.4.2), encoded by DCF50_p2905.
- H2O + 2 ATP + L-glutamine zwitterion + bicarbonate ⇌ 2 H(+) + carbamoyl phosphate(2-) + 2 ADP + L-glutamate + phosphate in the intracellular. hydrogen-carbonate:L-glutamine amido-ligase (ADP-forming, carbamate-phosphorylating) (EC 6.3.5.5), encoded by DCF50_p1463 or DCF50_p1464 or DCF50_p2324 or DCF50_p2346 or DCF50_p2347.
- H(+) + N-carbamoyl-L-aspartate(2-) + phosphate ⇌ carbamoyl phosphate(2-) + L-aspartate(1-) in the intracellular. carbamoyl-phosphate:L-aspartate carbamoyltransferase (EC 2.1.3.2), encoded by DCF50_p1466.
- H(+) + diphosphate(3-) + UMP(2-) ⇌ UTP (3-) + H2O in the intracellular. Uridine triphosphate pyrophosphohydrolase (EC 3.1.3.31, 3.1.4.1, 3.6.1.19, 3.6.1.23, 3.6.1.8, 3.6.1.9), encoded by DCF50_p2647.
- H(+) + ATP + dUDP ⇌ dUTP(3-) + ADP in the intracellular. ATP:dUDP phosphotransferase (EC 2.7.4.6), encoded by DCF50_p340.
- H(+) + dADP + UMP(2-) ⇌ dATP + uridine in the intracellular. dATP:uridine 5'-phosphotransferase (EC 2.7.1.48), encoded by DCF50_p431.
- 2 H(+) + dGDP + UMP(2-) ⇌ uridine + dGTP(3-) in the intracellular. dGTP:uridine 5'-phosphotransferase (EC 2.7.1.48), encoded by DCF50_p431.
- 2 H(+) + dTDP + UMP(2-) ⇌ uridine + dTTP(3-) in the intracellular. dTTP:uridine 5'-phosphotransferase (EC 2.7.1.48), encoded by DCF50_p431.
- diphosphate(3-) + DNA ⇌ dTTP(3-) + DNA in the intracellular. deoxythymidine triphosphate:DNA deoxynucleotidyltransferase (DNA-directed) (EC 2.7.7.7), encoded by DCF50_p2 or DCF50_p2090 or DCF50_p2583 or DCF50_p265 or DCF50_p272 or DCF50_p974 or DCF50_p988.
- H(+) + dTDP + ATP ⇌ dTTP(3-) + ADP in the intracellular. ATP:dTDP phosphotransferase (EC 2.7.4.6), encoded by DCF50_p340.
- H2O + UMP(2-) ⇌ uridine + phosphate in the intracellular. Uridine 5'-monophosphate phosphohydrolase (EC 3.1.3.1, 3.1.3.2, 3.1.3.25, 3.1.3.31, 3.1.3.5, 3.1.4.16), encoded by DCF50_p860.
- cytidine + phosphate ⇌ alpha-D-ribose 1-phosphate(2-) + cytosine in the intracellular. Cytidine:orthophosphate alpha-D-ribosyltransferase (EC 2.4.2.2), encoded by DCF50_p534.
- H2O + cytidine ⇌ beta-D-ribose + cytosine in the intracellular. Cytidine ribohydrolase (EC 3.2.2.1, 3.2.2.3, 3.2.2.8), encoded by DCF50_p534.
- orotate + succinate(2-) ⇌ (S)-dihydroorotate + fumarate(2-) in the intracellular. (S)-dihydroorotate:fumarate oxidoreductase (EC 1.3.98.1), encoded by DCF50_p1461.
- H2O + (S)-dihydroorotate ⇌ H(+) + N-carbamoyl-L-aspartate(2-) in the intracellular. (S)-dihydroorotate amidohydrolase (EC 3.5.2.3), encoded by DCF50_p1465.
- orotate + a quinol ⇌ a quinone + (S)-dihydroorotate in the intracellular. (S)-dihydroorotate:quinone oxidoreductase (EC 1.3.5.2), encoded by DCF50_p1461.
- H(+) + NADH(2-) + orotate ⇌ (S)-dihydroorotate + NAD(+) in the intracellular. (S)-dihydroorotate:NAD+ oxidoreductase (EC 1.3.1.14, 1.3.3.2, 1.3.99.11), encoded by DCF50_p1461.
- H(+) + CDP + ATP ⇌ CTP(3-) + ADP in the intracellular. ATP:CDP phosphotransferase (EC 2.7.4.3, 2.7.4.6), encoded by DCF50_p340.
- CDP + ADP ⇌ ATP + CMP in the intracellular. ATP:CMP phosphotransferase (EC 2.7.4.14, 2.7.4.25, 2.7.4.3), encoded by DCF50_p1051.
- dTDP + ADP ⇌ dTMP + ATP in the intracellular. ATP:dTMP phosphotransferase (EC 2.7.4.12, 2.7.4.9), encoded by DCF50_p881.
- H2O + dTMP ⇌ thymidine + phosphate in the intracellular. Thymidylate 5'-phosphohydrolase (EC 3.1.3.35, 3.1.3.5), encoded by DCF50_p860.